One subsystem of AGORA2 Escherichia coli H591, a genome-scale metabolic model of Escherichia coli H591, version 2.01: 39 reactions and 40 genes.

1. R07384
   CMP + 2 H+ + Plasmenylethanolamine ⇌ 1-Alkenyl-2-acylglycerol + CDP-ethanolamine(1-)  (cytosol)
   Genes: ECPG_RS00655 or WP_000964127.1 or WP_000299839.1 or ECPG_RS0125375

2. Ethanolamine ammonia-lyase, EC 4.3.1.7
   Ethanolamine → Acetaldehyde + Ammonium  (cytosol)
   Genes: (WP_000769961.1 or ECPG_RS11010) or ECPG_RS11015 or (ECPG_RS17665 or WP_000423719.1)

3. Ethanolamine phosphorylase, EC 4.99.1.-
   Ethanolamine + phosphate → (2-Aminoethyl)phosphonate + Hydrogen peroxide  (cytosol)
   Genes: ECPG_RS06380

4. glucosamine-1-phosphate N-acetyltransferase, EC 2.3.1.157
   Acetyl-CoA + D-Glucosamine 1-phosphate → N-Acetyl-D-glucosamine 1-phosphate + CoA + H+  (cytosol)
   Genes: 656408.3.4194_5_4.peg

5. glutamine synthetase (uaaAgld), EC 6.3.1.2
   ATP + Ammonium + Undecaprenyl-diphospho-N-acetylmuramoyl-(N-acetylglucosamine)-L-alanyl-D-glutamyl-L-lysyl-D-alanyl-D-alanine → ADP + H+ + phosphate + Undecaprenyl-diphospho-N-acetylmuramoyl-(N-acetylglucosamine)-L-alanyl-D-glutaminyl-L-lysyl-D-alanyl-D-alanine  (cytosol)
   Genes: ECPG_RS03865

6. 3-hydroxybutyryl-CoA dehydrogenase, EC 1.1.1.157
   3-hydroxyadipyl-CoA + NAD+ → 2 H+ + NADH + 3-Oxoadipyl-CoA  (cytosol)

7. Hexadecanoyl(palmitoyl)-glycerol-3-phosphate O-acyltransferase
   Glycerol 3-phosphate + fa6coa,Iso-C16:0 CoA Isohexadecanoyl-CoA ⇌ 1-hexadecanoyl-sn-glycerol 3-phosphate + CoA  (cytosol)
   Genes: (ECPG_RS02955 or WP_001272796.1) or (ECPG_RS07795 and ECPG_RS17865)

8. phosphoglucosamine mutase, EC 5.4.2.10
   D-Glucosamine 1-phosphate ⇌ D-Glucosamine 6-phosphate  (cytosol)
   Genes: 656408.3.3599_3.peg

9. Stearoyl-glycerol-3-phosphate O-acyltransferase
   Glycerol 3-phosphate + Stearoyl-CoA (n-C18:0CoA) → 1-octadecanoyl-sn-glycerol 3-phosphate + CoA  (cytosol)
   Genes: (ECPG_RS02955 or WP_001272796.1) or (ECPG_RS17865 and ECPG_RS07795)

10. Tetradecanoyl-CoA(myristoyl)-glycerol-3-phosphate O-acyltransferase
   Glycerol 3-phosphate + Tetradecanoyl-CoA (n-C14:0CoA) ⇌ 1-tetradecanoyl-sn-glycerol 3-phosphate + CoA  (cytosol)
   Genes: (ECPG_RS02955 or WP_001272796.1) or (ECPG_RS17865 and ECPG_RS07795)

11. dTDP-4-amino-4,6-dideoxy-D-glucose transaminase, EC 2.6.1.59
   dTDP-4-dehydro-6-deoxy-alpha-D-glucose(2-) + L-glutamate → 2-Oxoglutarate + dTDP-4-amino-4,6-dideoxy-D-galactose  (cytosol)
   Genes: ECPG_RS04255

12. dTDP-4-amino-4,6-dideoxy-D-glucose acetyltransferase, EC 2.3.1.210
   Acetyl-CoA + dTDP-4-amino-4,6-dideoxy-D-galactose → CoA + dTDP-4-acetamido-4,6-dideoxy-D-galactose + H+  (cytosol)
   Genes: ECPG_RS04260

13. DTDP-4-Dehydrorhamnose 3, 5-Epimerase, EC 5.1.3.13
   dTDP-4-dehydro-6-deoxy-alpha-D-glucose(2-) → dTDP-4-dehydro-6-deoxy-L-mannose(2-)  (cytosol)
   Genes: ECPG_RS13280 or WP_000691185.1

14. myristoyl-lipoteichoic acid synthesis (n=24), linked, N-acetylglucosamine substituted, EC 2.7.8.-
   Myristoyllipoteichoic acid (n=24), linked, unsubstituted + 24 UDP-N-acetyl-alpha-D-glucosamine(2-) ⇌ 24 H+ + Myristoyllipoteichoic acid (n=24), linked, N-acetyl-D-glucosamine + 24 UDP  (cytosol)
   Genes: ECPG_RS04290

15. palmitoyl-lipoteichoic acid synthesis (n=24), linked, N-acetylglucosamine substituted, EC 2.7.8.-
   Palmitoyllipoteichoic acid (n=24), linked, unsubstituted + 24 UDP-N-acetyl-alpha-D-glucosamine(2-) ⇌ 24 H+ + Palmitoyllipoteichoic acid (n=24), linked, N-acetyl-D-glucosamine + 24 UDP  (cytosol)
   Genes: ECPG_RS04290

16. stearoyl-lipoteichoic acid synthesis (n=24), linked, N-acetylglucosamine substituted, EC 2.7.8.-
   Stearoyllipoteichoic acid (n=24), linked, unsubstituted + 24 UDP-N-acetyl-alpha-D-glucosamine(2-) ⇌ 24 H+ + Stearoyllipoteichoic acid (n=24), linked, N-acetyl-D-glucosamine + 24 UDP  (cytosol)
   Genes: ECPG_RS04290

17. anteisopentadecanoyl-lipoteichoic acid synthesis (n=24), linked, N-acetylglucosamine substituted, EC 2.7.8.-
   Anteisopentadecanoyllipoteichoic acid (n=24), linked, unsubstituted + 24 UDP-N-acetyl-alpha-D-glucosamine(2-) ⇌ Anteisopentadecanoyllipoteichoic acid (n=24), linked, N-acetyl-D-glucosamine + 24 H+ + 24 UDP  (cytosol)
   Genes: ECPG_RS04290

18. anteisoheptadecanoyl-lipoteichoic acid synthesis (n=24), linked, N-acetylglucosamine substituted, EC 2.7.8.-
   Anteisoheptadecanoyllipoteichoic acid (n=24), linked, unsubstituted + 24 UDP-N-acetyl-alpha-D-glucosamine(2-) ⇌ Anteisoheptadecanoyllipoteichoic acid (n=24), linked, N-acetyl-D-glucosamine + 24 H+ + 24 UDP  (cytosol)
   Genes: ECPG_RS04290

19. isotetradecanoyl-lipoteichoic acid synthesis (n=24), linked, N-acetylglucosamine substituted, EC 2.7.8.-
   Isotetradecanoyllipoteichoic acid (n=24), linked, unsubstituted + 24 UDP-N-acetyl-alpha-D-glucosamine(2-) ⇌ 24 H+ + Isotetradecanoyllipoteichoic acid (n=24), linked, N-acetyl-D-glucosamine + 24 UDP  (cytosol)
   Genes: ECPG_RS04290

20. isopentadecanoyl-lipoteichoic acid synthesis (n=24), linked, N-acetylglucosamine substituted, EC 2.7.8.-
   Isopentadecanoyllipoteichoic acid (n=24), linked, unsubstituted + 24 UDP-N-acetyl-alpha-D-glucosamine(2-) ⇌ 24 H+ + Isopentadecanoyllipoteichoic acid (n=24), linked, N-acetyl-D-glucosamine + 24 UDP  (cytosol)
   Genes: ECPG_RS04290

21. isohexadecanoyl-lipoteichoic acid synthesis (n=24), linked, N-acetylglucosamine substituted, EC 2.7.8.-
   Isohexadecanoyllipoteichoic acid (n=24), linked, unsubstituted + 24 UDP-N-acetyl-alpha-D-glucosamine(2-) ⇌ 24 H+ + Isohexadecanoyllipoteichoic acid (n=24), linked, N-acetyl-D-glucosamine + 24 UDP  (cytosol)
   Genes: ECPG_RS04290

22. isoheptadecanoyl-lipoteichoic acid synthesis (n=24), linked, N-acetylglucosamine substituted, EC 2.7.8.-
   Isoheptadecanoyllipoteichoic acid (n=24), linked, unsubstituted + 24 UDP-N-acetyl-alpha-D-glucosamine(2-) ⇌ 24 H+ + Isoheptadecanoyllipoteichoic acid (n=24), linked, N-acetyl-D-glucosamine + 24 UDP  (cytosol)
   Genes: ECPG_RS04290

23. UDP-N-acetylenolpyruvoylglucosamine reductase, EC 1.1.1.158
   H+ + NADPH + UDP-N-acetyl-3-O-(1-carboxyvinyl)-D-glucosamine → NADP+ + UDP-N-acetylmuramate  (cytosol)
   Genes: WP_001016689.1 or ECPG_RS03330

24. UDP-N-acetylmuramoyl-L-alanine synthetase, EC 6.3.2.8
   L-alanine + ATP + UDP-N-acetylmuramate → ADP + H+ + phosphate + UDP-N-acetylmuramoyl-L-alanine  (cytosol)
   Genes: ECPG_RS00635 or (WP_000919226.1 or WP_000044882.1)

25. UDP-N-acetylmuramoyl-L-alanyl-D-glutamate synthetase, EC 6.3.2.9
   ATP + D-Glutamate + UDP-N-acetylmuramoyl-L-alanine → ADP + H+ + phosphate + UDP-N-acetylmuramoyl-L-alanyl-D-glutamate  (cytosol)
   Genes: ECPG_RS00650

26. UDP-N-acetylmuramoyl-L-alanyl-D-glutamate:L-lysine ligase
   ATP + L-lysine + UDP-N-acetylmuramoyl-L-alanyl-D-glutamate ⇌ ADP + H+ + phosphate + UDP-N-acetylmuramoyl-L-alanyl-alpha-D-glutamyl-L-lysine  (cytosol)
   Genes: ECPG_RS08845 or WP_000192748.1

27. UDP-N-acetylmuramoyl-L-alanyl-D-glutamyl-meso-2,6-diaminopimelate synthetase, EC 6.3.2.13
   meso-2,6-Diaminoheptanedioate + ATP + UDP-N-acetylmuramoyl-L-alanyl-D-glutamate → ADP + H+ + phosphate + UDP-N-acetylmuramoyl-L-alanyl-D-gamma-glutamyl-meso-2,6-diaminopimelate  (cytosol)
   Genes: ECPG_RS00665

28. UDP-N-acetylmuramoyl-L-alanyl-D-glutamyl-meso-2,6-diaminopimeloyl-D-alanyl-D-alanine synthetase, EC 6.3.2.15
   D-Alanyl-D-alanine + ATP + UDP-N-acetylmuramoyl-L-alanyl-D-gamma-glutamyl-meso-2,6-diaminopimelate → ADP + H+ + phosphate + UDP-N-acetylmuramoyl-L-alanyl-D-glutamyl-meso-2,6-diaminopimeloyl-D-alanyl-D-alanine  (cytosol)

29. phospho-N-acetylmuramoyl-pentapeptide-transferase (meso-2,6-diaminopimelate), EC 2.7.8.13
   Undecaprenyl phosphate + UDP-N-acetylmuramoyl-L-alanyl-D-glutamyl-meso-2,6-diaminopimeloyl-D-alanyl-D-alanine → Undecaprenyl-diphospho-N-acetylmuramoyl-L-alanyl-D-glutamyl-meso-2,6-diaminopimeloyl-D-alanyl-D-alanine + UMP  (cytosol)
   Genes: ECPG_RS00655 or WP_000299839.1 or ECPG_RS0125375 or WP_000964127.1

30. UDP-N-acetylglucosamine-N-acetylmuramyl-(pentapeptide)pyrophosphoryl-undecaprenol N-acetylglucosamine transferase, EC 2.4.1.227
   UDP-N-acetyl-alpha-D-glucosamine(2-) + Undecaprenyl-diphospho-N-acetylmuramoyl-L-alanyl-D-glutamyl-meso-2,6-diaminopimeloyl-D-alanyl-D-alanine → H+ + Undecaprenyl-diphospho-N-acetylmuramoyl-(N-acetylglucosamine)-L-ala-D-glu-meso-2,6-diaminopimeloyl-D-ala-D-ala + UDP  (cytosol)
   Genes: ECPG_RS00640 or WP_000016559.1

31. glutamine synthetase (uaagmda), EC 6.3.1.2
   ATP + Ammonium + Undecaprenyl-diphospho-N-acetylmuramoyl-(N-acetylglucosamine)-L-ala-D-glu-meso-2,6-diaminopimeloyl-D-ala-D-ala → ADP + H+ + phosphate + Undecaprenyl-diphospho-N-acetylmuramoyl-(N-acetylglucosamine)-L-alanyl-D-glutaminyl-meso-2,6-diaminopimeloyl-D-alanyl-D-alanine  (cytosol)
   Genes: ECPG_RS03865

32. Peptidoglycan subunit synthesis
   Peptidoglycan polymer (n-1 subunits) + H+ + Undecaprenyl-diphospho-N-acetylmuramoyl-(N-acetylglucosamine)-L-ala-D-glu-meso-2,6-diaminopimeloyl-D-ala-D-ala → Peptidoglycan polymer (n subunits) + CO2 + Undecaprenyl diphosphate  (cytosol)
   Genes: ECPG_RS06255 or ECPG_RS00345

33. undecaprenyl-diphosphatase, EC 3.6.1.27
   H2O + Undecaprenyl diphosphate → H+ + phosphate + Undecaprenyl phosphate  (cytosol)
   Genes: WP_000892317.1 or ECPG_RS07805 or WP_001305111.1

34. UDP-N-acetylglucosamine:undecaprenylphosphate N-acetylglucosamine -1-phosphate transferase, EC 2.7.8.33
   UDP-N-acetyl-alpha-D-glucosamine(2-) + Undecaprenyl phosphate → UMP + Undecaprenyl diphospho N-acetyl-glucosamine  (cytosol)
   Genes: ECPG_RS04290

35. phospho-N-acetylmuramoyl-pentapeptide-transferase (gamma-glutamate), EC 2.7.8.13
   UDP-N-acetylmuramoyl-L-alanyl-gamma-D-glutamyl-L-lysyl-D-alanyl-D-alanine + Undecaprenyl phosphate → Undecaprenyl-diphospho-N-acetylmuramoyl-L-alanyl-gamma-D-glutamyl-L-lysyl-D-alanyl-D-alanine + UMP  (cytosol)
   Genes: ECPG_RS00655 or WP_000964127.1 or ECPG_RS0125375 or WP_000299839.1

36. UDP-N-acetylglucosamine-N-acetylmuramyl-(pentapeptide)pyrophosphoryl-undecaprenol N-acetylglucosamine transferase, EC 2.4.1.227
   Undecaprenyl-diphospho-N-acetylmuramoyl-L-alanyl-gamma-D-glutamyl-L-lysyl-D-alanyl-D-alanine + UDP-N-acetyl-alpha-D-glucosamine(2-) → H+ + Undecaprenyl-diphospho-N-acetylmuramoyl-(N-acetylglucosamine)-L-alanyl-gamma-D-glutamyl-L-lysyl-D-alanyl-D-alanine + UDP  (cytosol)
   Genes: ECPG_RS00640 or WP_000016559.1

37. glutamine synthetase (uaaGgla), EC 6.3.1.2
   ATP + Ammonium + Undecaprenyl-diphospho-N-acetylmuramoyl-(N-acetylglucosamine)-L-alanyl-gamma-D-glutamyl-L-lysyl-D-alanyl-D-alanine → ADP + H+ + phosphate + Undecaprenyl-diphospho-N-acetylmuramoyl-(N-acetylglucosamine)-L-alanyl-D-isoglutaminyl-L-lysyl-D-alanyl-D-alanine  (cytosol)
   Genes: ECPG_RS03865

38. Undecaprenyl diphosphate synthase, EC 2.5.1.31
   Farnesyl diphosphate + 8 Isopentenyl diphosphate → 8 Diphosphate + Undecaprenyl diphosphate  (cytosol)
   Genes: ECPG_RS00235

39. URFGTT, EC 2.1.1.-
   2-Octaprenyl-6-methoxy-1,4-benzoquinone + S-Adenosyl-L-methionine → 2-Octaprenyl-3-methyl-6-methoxy-1,4-benzoquinone + S-Adenosyl-L-homocysteine + H+  (cytosol)
   Genes: 656408.3.4304_13.peg

Subsystem: Cell wall biosynthesis